Carotenoid biosynthesis in an organism or community that the file does not name
Subsystem of FNEB7-bin-1 (celawson87/reverseEcology), a genome-scale metabolic model of an organism or community that the file does not name. It holds 5 reactions and 2 genes.
The model file names no subsystems; reactions are grouped by the subsystem or pathway that their identifiers have in BiGG, VMH, KEGG or MetaCyc, so a group may be only a fragment of its pathway.

1. Geranylgeranyl diphosphate geranylgeranyl diphosphate geranylgeranyltransferase (rxn01489_c), EC 2.5.1.32, 2.5.1.99
   2 Geranylgeranyl diphosphate → PPi + H+ + Prephytoene diphosphate  (cytosol)
   Genes: FNEB7-bin-1_CDS_2849

2. prephytoene diphosphate geranylgeranyl diphosphate geranylgeranyltransferase (rxn02945_c), EC 2.5.1.32
   Prephytoene diphosphate → PPi + H+ + 15-cis-Phytoene  (cytosol)
   Genes: FNEB7-bin-1_CDS_2849

3. prephytoene diphosphate geranylgeranyl diphosphate geranylgeranyltransferase (rxn05031_c), EC 2.5.1.32
   Prephytoene diphosphate → PPi + H+ + Phytoene  (cytosol)
   Genes: FNEB7-bin-1_CDS_2849

4. violaxanthin-neoxanthin isomerase (epoxide-opening) (rxn04757_c), EC 5.3.99.9
   Violaxanthin ⇌ Neoxanthin  (cytosol)
   Genes: FNEB7-bin-1_CDS_2172

5. violaxanthin neoxanthin isomerase epoxide opening (rxn04760_c), EC 5.3.99.9
   9'-cis-Neoxanthin ⇌ 9-cis-Violaxanthin  (cytosol)
   Genes: FNEB7-bin-1_CDS_2172